Isoquinoline alkaloid biosynthesis in Synechococcus sp. (strain ATCC 27167 / PCC 6312)
Subsystem of Path2Models BMID000000142691, a genome-scale metabolic model of Synechococcus sp. (strain ATCC 27167 / PCC 6312). It holds 3 reactions and 3 genes.
The model assigns no subsystems; reactions are grouped by the KEGG pathway of their KEGG reaction, so a group may be only a fragment of its pathway. Arrows are two-way because the pipeline did not curate directions.

1. L-tyrosine:2-oxoglutarate aminotransferase, EC 2.6.1.1, 2.6.1.5, 2.6.1.57, 2.6.1.9
   2-oxoglutarate + L-tyrosine zwitterion <-> 3-(4-hydroxyphenyl)pyruvate + L-glutamate  (intracellular)
   Genes: Syn6312_1480 or Syn6312_1610

2. L-Tyrosine:oxygen oxidoreductase (deaminating), EC 1.4.3.2
   H(+) + H2O + dioxygen + L-tyrosine zwitterion <-> H(+) + NH4(+) + 3-(4-hydroxyphenyl)pyruvate + hydrogen peroxide  (intracellular)
   Genes: Syn6312_1480 or Syn6312_1610

3. 4-(2-Aminoethyl)-1,2-benzenediol:oxygen oxidoreductase(deaminating)(flavin-containing), EC 1.4.3.21, 1.4.3.4, 1.4.3.6, 1.4.9.2
   H2O + dopamine + dioxygen <-> 3,4-dihydroxyphenylacetaldehyde + NH4(+) + hydrogen peroxide  (intracellular)
   Genes: Syn6312_1679